One subsystem of iMM904 (cselig/COBRApy_tools), a genome-scale metabolic model of Saccharomyces cerevisiae S288C: 44 reactions and 39 genes.

- ATP + Choline -> ADP + Choline phosphate + H in the cytosol. Choline kinase (EC 2.7.1.32), encoded by CKI1 [YLR133W].
- Choline phosphate + CTP + H -> CDPcholine + Diphosphate in the cytosol. choline phosphate cytididyltransferase (EC 2.7.7.15), encoded by PCT1 [YGR202C].
- 0.01 1 2 Diacylglycerol yeast specific + CDPcholine -> CMP + H + 0.01 Phosphatidylcholine yeast specific in the cytosol. diacylglycerol cholinephosphotransferase yeast specific (EC 2.7.8.2), encoded by CPT1 [YNL130C] or EPT1 [YHR123W].
- CTP + H + 0.01 Phosphatidate yeast specific <-> 0.01 CDPdiacylglycerol yeast specific + Diphosphate in the mitochondria. CDP Diacylglycerol synthetase yeast specific mitochondrial (EC 2.7.7.41), encoded by CDS1 [YBR029C].
- 0.01 CDPdiacylglycerol yeast specific + Glycerol 3 phosphate <-> CMP + H + 0.01 Phosphatidylglycerophosphate yeast specific in the mitochondria. CDP diacylglycerol serine O phosphatidyltransferae yeast specific mitochondrial (EC 2.7.8.8), encoded by PGS1 [YCL004W].
- H2O + 0.01 Phosphatidylglycerophosphate yeast specific -> 0.01 Phosphatidylglycerol yeast specific + Phosphate in the mitochondria. phosphatidylglycerol phosphate phosphatase A yeast specific mitochondrial (EC 3.1.3.27), no gene assigned.
- 0.01 CDPdiacylglycerol yeast specific + 0.01 Phosphatidylglycerol yeast specific -> 0.01 Cardiolipin yeast specific + CMP + H in the mitochondria. cardiolipin synthase yeast specific mitochondrial (EC 2.7.8.5), encoded by CRD1 [YDL142C].
- 0.01 CDPdiacylglycerol yeast specific + L Serine <-> CMP + H + 0.01 phosphatidylserine yeast specific in the mitochondria. phosphatidylserine synthase yeast specific mitochondrial (EC 2.7.8.8), encoded by CHO1 [YER026C].
- H + 0.01 phosphatidylserine yeast specific -> CO2 + 0.01 phosphatidylethanolamine yeast specific in the mitochondria. phosphatidylserine decarboxylase yeast specific mitochondrial (EC 4.1.1.65), encoded by PSD1 [YNL169C].
- ATP + Ethanolamine -> ADP + Ethanolamine phosphate + H in the cytosol. Ethanolamine kinase (EC 2.7.1.82), encoded by EKI1 [YDR147W].
- CTP + Ethanolamine phosphate + H -> CDPethanolamine + Diphosphate in the cytosol. phosphoethanolamine cytidyltransferase (EC 2.7.7.14), encoded by ECT1 [YGR007W].
- 0.01 1 2 Diacylglycerol yeast specific + CDPethanolamine <-> CMP + H + 0.01 phosphatidylethanolamine yeast specific in the cytosol. Ethanolaminephosphotransferase yeast specific (EC 2.7.8.1), encoded by EPT1 [YHR123W].
- S Adenosyl L methionine + 0.01 phosphatidylethanolamine yeast specific -> S Adenosyl L homocysteine + H + 0.01 Phosphatidyl N methylethanolamine yeast specific in the cytosol. phosphatidylethanolamine N methyltransferase yeast specific (EC 2.1.1.17), encoded by CHO2 [YGR157W].
- S Adenosyl L methionine + 0.01 Phosphatidyl N methylethanolamine yeast specific -> S Adenosyl L homocysteine + H + 0.01 Phosphatidyl N dimethylethanolamine in the cytosol. methylene fatty acyl phospholipid synthase yeast specific (EC 2.1.1.16), encoded by OPI3 [YJR073C].
- S Adenosyl L methionine + 0.01 Phosphatidyl N dimethylethanolamine -> S Adenosyl L homocysteine + H + 0.01 Phosphatidylcholine yeast specific in the cytosol. Phosphatidyl N methylethanolamine N methyltransferase yeast specific (EC 2.1.1.16), encoded by OPI3 [YJR073C].
- 0.02 Decanoyl CoA n C100CoA + 0.06 Dodecanoyl CoA n C120CoA + Glycerol 3 phosphate + 0.17 Hexadecenoyl CoA n C161CoA + 0.09 Octadecynoyl CoA n C182CoA + 0.24 Octadecenoyl CoA n C181CoA + 0.27 Palmitoyl CoA n C160CoA + 0.05 Stearoyl CoA n C180CoA + 0.1 Tetradecanoyl CoA n C140CoA -> 0.01 1 Acyl sn glycerol 3 phosphate + CoA in the cytosol. glycerol 3 phosphate acyltransferase glycerol 3 phosphate yeast specific, encoded by GPT2 [YKR067W] or SCT1 [YBL011W].
- 0.01 1 Acyl sn glycerol 3 phosphate + 0.02 Decanoyl CoA n C100CoA + 0.06 Dodecanoyl CoA n C120CoA + 0.17 Hexadecenoyl CoA n C161CoA + 0.09 Octadecynoyl CoA n C182CoA + 0.24 Octadecenoyl CoA n C181CoA + 0.27 Palmitoyl CoA n C160CoA + 0.05 Stearoyl CoA n C180CoA + 0.1 Tetradecanoyl CoA n C140CoA -> CoA + 0.01 Phosphatidate yeast specific in the cytosol. 1 Acyl glycerol 3 phosphate acyltransferase yeast specific (EC 2.3.1.51), encoded by SLC1 [YDL052C].
- H2O + 0.01 Phosphatidate yeast specific -> 0.01 1 2 Diacylglycerol yeast specific + Phosphate in the cytosol. diacylglycerol pyrophosphate phosphatase yeast specific (EC 3.1.3.4), encoded by LPP1 [YDR503C] or DPP1 [YDR284C].
- CTP + H + 0.01 Phosphatidate yeast specific <-> 0.01 CDPdiacylglycerol yeast specific + Diphosphate in the cytosol. CDP Diacylglycerol synthetase yeast specific (EC 2.7.7.41), encoded by CDS1 [YBR029C].
- 0.01 CDPdiacylglycerol yeast specific + myo Inositol -> CMP + H + 0.01 phosphatidyl 1D myo inositol yeast specific in the cytosol. phosphatidylinositol synthase yeast specific (EC 2.7.8.11), encoded by PIS1 [YPR113W].
- ATP + 0.01 phosphatidyl 1D myo inositol yeast specific -> ADP + H + 0.01 phosphatidyl 1D myo 3 inositol yeast specific in the cytosol. 1 phosphatidylinositol 3 kinase yeast specific (EC 2.7.1.137), encoded by TOR2 [YKL203C] or VPS34 [YLR240W] or TOR1 [YJR066W].
- ATP + 0.01 phosphatidyl 1D myo 3 inositol yeast specific -> ADP + H + 0.01 phosphatidyl 1D myo inositol 3 4 bisphosphate yeast specific in the cytosol. phosphatidylinositol 3 phosphate 4 kinase yeast specific, no gene assigned.
- ATP + 0.01 phosphatidyl 1D myo 3 inositol yeast specific -> ADP + H + 0.01 1 Phosphatidyl D myo inositol 3 5 bisphosphate yeast specific in the cytosol. phosphatidylinositol 3 phosphate 5 kinase yeast specfic, encoded by FAB1 [YFR019W].
- H2O + 0.01 1 Phosphatidyl D myo inositol 3 5 bisphosphate yeast specific -> Phosphate + 0.01 phosphatidyl 1D myo 3 inositol yeast specific in the cytosol. 1 phosphatidylinositol 3 5 bisphosphate 5 phosphatase yeast specific, encoded by INP52 [YNL106C] or INP53 [YOR109W] or SAC1 [YKL212W].
- ATP + 0.01 phosphatidyl 1D myo inositol yeast specific -> ADP + H + 0.01 phosphatidyl 1D myo 4 inositol yeast specific in the cytosol. phosphatidylinositol 4 kinase yeast specific (EC 2.7.1.67), encoded by PIK1 [YNL267W] or STT4 [YLR305C].
- ATP + 0.01 phosphatidyl 1D myo 4 inositol yeast specific -> ADP + H + 0.01 1 Phosphatidyl D myo inositol 4 5 bisphosphate yeast specific in the cytosol. phosphatidylinositol 4 phosphate 5 kinase yeast specfic (EC 2.7.1.68), encoded by MSS4 [YDR208W].
- H2O + 0.01 1 Phosphatidyl D myo inositol 4 5 bisphosphate yeast specific -> Phosphate + 0.01 phosphatidyl 1D myo 4 inositol yeast specific in the cytosol. 1 phosphatidylinositol 4 5 bisphosphate 5 phosphatase yeast specific, encoded by INP52 [YNL106C] or INP53 [YOR109W] or INP54 [YOL065C] or INP51 [YIL002C].
- H2O + 0.01 1 Phosphatidyl D myo inositol 4 5 bisphosphate yeast specific -> 0.01 1 2 Diacylglycerol yeast specific + H + 1D myo Inositol 1 4 5 trisphosphate in the cytosol. 1 phosphatidylinositol 4 5 bisphosphate phosphodiesterase yeast specific (EC 3.1.4.11), encoded by PLC1 [YPL268W].
- 0.01 CDPdiacylglycerol yeast specific + L Serine <-> CMP + H + 0.01 phosphatidylserine yeast specific in the cytosol. phosphatidylserine synthase yeast specific (EC 2.7.8.8), encoded by CHO1 [YER026C].
- ATP + 0.01 Phosphatidate yeast specific -> ADP + 0.01 diacylglycerol pyrophosphate yeast specific in the cytosol. phosphatidate kinase yeast specific, no gene assigned.
- 0.01 diacylglycerol pyrophosphate yeast specific + H2O -> H + 0.01 Phosphatidate yeast specific + Phosphate in the cytosol. lipid phosphate phosphatase yeast specific, encoded by DPP1 [YDR284C] or LPP1 [YDR503C].
- 0.02 Decanoyl CoA n C100CoA + 0.06 Dodecanoyl CoA n C120CoA + Dihydroxyacetone phosphate + 0.17 Hexadecenoyl CoA n C161CoA + 0.09 Octadecynoyl CoA n C182CoA + 0.24 Octadecenoyl CoA n C181CoA + 0.27 Palmitoyl CoA n C160CoA + 0.05 Stearoyl CoA n C180CoA + 0.1 Tetradecanoyl CoA n C140CoA -> 0.01 1 Acyl glycerone 3 phosphate yeast specific + CoA in the cytosol. glycerol 3 phosphate acyltransferase glycerone phosphate yeast specific, encoded by GPT2 [YKR067W] or SCT1 [YBL011W].
- 0.01 1 Acyl glycerone 3 phosphate yeast specific + H + Nicotinamide adenine dinucleotide phosphate reduced -> 0.01 1 Acyl sn glycerol 3 phosphate + NADP+ in the cytosol. acyldihydroxyacetonephosphate reductase yeast specific, encoded by AYR1 [YIL124W].
- 0.01 1 Acyl sn glycerol 3 phosphocholine yeast specific + 0.02 Decanoyl CoA n C100CoA + 0.06 Dodecanoyl CoA n C120CoA + 0.17 Hexadecenoyl CoA n C161CoA + 0.09 Octadecynoyl CoA n C182CoA + 0.24 Octadecenoyl CoA n C181CoA + 0.27 Palmitoyl CoA n C160CoA + 0.05 Stearoyl CoA n C180CoA + 0.1 Tetradecanoyl CoA n C140CoA -> CoA + 0.01 Phosphatidylcholine yeast specific in the cytosol. Lyso phosphatidylcholine acyltransferase acyltransferase yeast specific (EC 2.3.1.23), encoded by TAZ1 [YPR140W].
- ATP + 1D myo Inositol 1 4 5 trisphosphate -> ADP + H + 1D myo Inositol 1 4 5 6 tetrakisphosphate in the nucleus. inositol 1 4 5 triphosphate 6 kinase nucleus (EC 2.7.1.151), encoded by ARG82 [YDR173C].
- ATP + 1D myo Inositol 1 4 5 6 tetrakisphosphate -> ADP + H + 1D myo Inositol 1 3 4 5 6 pentakisphosphate in the nucleus. inositol 1 4 5 6 tetrakisphosphate 3 kinase nucleus (EC 2.7.1.151), encoded by ARG82 [YDR173C].
- ATP + 1D myo Inositol 1 3 4 5 6 pentakisphosphate -> ADP + H + myo Inositol hexakisphosphate in the nucleus. inositol 1 3 4 5 6 pentakisphosphate 2 kinase nuclear, encoded by IPK1 [YDR315C].
- ATP + 1D myo Inositol 1 4 5 trisphosphate -> ADP + H + 1D myo Inositol 1 3 4 5 tetrakisphosphate in the nucleus. inositol 1 4 5 trisphosphate 3 kinase nucleus (EC 2.7.1.127), encoded by ARG82 [YDR173C].
- ATP + 1D myo Inositol 1 3 4 5 tetrakisphosphate -> ADP + H + 1D myo Inositol 1 3 4 5 6 pentakisphosphate in the nucleus. inositol 1 3 4 5 triphosphate 6 kinase nucleus, encoded by ARG82 [YDR173C].
- D Glucose 6 phosphate -> 1D myo Inositol 1 phosphate in the cytosol. myo Inositol 1 phosphate synthase (EC 5.5.1.4), encoded by INO1 [YJL153C].
- H2O + 1D myo Inositol 1 phosphate -> myo Inositol + Phosphate in the cytosol. myo inositol 1 phosphatase (EC 3.1.3.25), encoded by INM1 [YHR046C].
- ATP + 0.01 phosphatidyl 1D myo inositol yeast specific -> ADP + H + 0.01 phosphatidyl 1D myo 4 inositol yeast specific in the nucleus. phosphatidylinositol 4 kinase nuclear yeast specifc (EC 2.7.1.67), encoded by PIK1 [YNL267W].
- H + 0.01 phosphatidylserine yeast specific -> CO2 + 0.01 phosphatidylethanolamine yeast specific in the Golgi_Apparatus. phosphatidylserine decarboxylase yeast specific Golgi (EC 4.1.1.65), encoded by PSD2 [YGR170W].
- H + 0.01 phosphatidylserine yeast specific -> CO2 + 0.01 phosphatidylethanolamine yeast specific in the vacuole. phosphatidylserine decarboxylase yeast specific vacuolar (EC 4.1.1.65), encoded by PSD2 [YGR170W].

Genes: AYR1, SLC1, PGS1, PCT1, CKI1, CRD1, CPT1, EPT1, LPP1, DPP1, CDS1, EKI1, GPT2, SCT1, TAZ1, OPI3, IPK1, ARG82, INM1, INO1, ECT1, CHO2, INP52, INP53, SAC1, FAB1, INP54, INP51, PLC1, MSS4, TOR2, VPS34, TOR1, PIK1, STT4, PIS1, PSD2, PSD1, CHO1

Subsystem: Phospholipid Biosynthesis